4A10 (sirno/niche_expansion_data): Butanoate metabolism
Organism: an organism or community that the file does not name
3 reactions and 1 gene.
The model file names no subsystems; reactions are grouped by the subsystem or pathway that their identifiers have in BiGG, VMH, KEGG or MetaCyc, so a group may be only a fragment of its pathway.

reaction | equation | compartment | EC | gene rule | PMID
ACTD: Acetoin dehydrogenase | NAD+ + R Acetoin => H+ + NADH + Diacetyl | cytosol | 1.1.1.303 | SEED_fig_1060_7_peg_2246 | -
ACTDa: Acetoin dehydrogenase | NADP+ + R Acetoin => H+ + NADPH + Diacetyl | cytosol | - | SEED_fig_1060_7_peg_2246 | -
HCO3E: HCO3 equilibration reaction | CO2 + H2O <=> H+ + Bicarbonate | cytosol | 4.2.1.1 | none (spontaneous) | -